One subsystem of iCN718 strain model 470.2026, a genome-scale metabolic model of Acinetobacter baumannii strain 470.2026: 5 reactions and 6 genes.

1. Beta-Aminopropion aldehyde NAD+ oxidoreductase
   Beta-Aminopropion aldehyde + H2O + NAD+ → Beta-Alanine + 2 H+ + NADH  (cytosol)
   Genes: ABAYE1028 or ABAYE1460 or ABAYE2837

2. B alanine pyruvate aminotransferase, EC 2.6.1.18
   Beta-Alanine + Pyruvate ⇌ L-Alanine + Malonate semialdehyde  (cytosol)
   Genes: ABAYE1295

3. ALAB
   2-Oxoglutarate + Beta-Alanine ⇌ L-Glutamate + All-trans-Octaprenyl diphosphate  (cytosol)

4. Aspartate 1-decarboxylase, EC 4.1.1.11, 4.1.1.15
   L-Aspartate + H+ → Beta-Alanine + CO2  (cytosol)
   Genes: ABAYE2984

5. CAO
   1 3 Diaminopropane + O2 ⇌ 3 Aminopropanal + Hydrogen peroxide + Ammonium  (cytosol)
   Genes: tynA [ABAYE1710]

Genes: ABAYE1028, ABAYE1460, ABAYE2837, ABAYE1295, ABAYE2984, tynA

Subsystem: beta-Alanine metabolism